MetaCyc:pentose phosphate pathway (non-oxidative branch) I in an organism or community that the file does not name
Subsystem of Model Exported from COBRA Toolbox (emilpaulitz/PCM), a genome-scale metabolic model of an organism or community that the file does not name. It holds 3 reactions and 4 genes.

1. D-Ribulose-5-phosphate 3-epimerase, EC 5.1.3.1
   Ribulose 5-phosphate ⇌ Xylulose 5-phosphate  (chloroplast)
   Genes: ATYo_0_5G60060
   Rhea 13677, 13678; KEGG R01529; MetaNetX MNXR104083

2. D-Fructose 6-phosphate:D-glyceraldehyde-3-phosphate glycolaldehyde transferase, EC 2.2.1.1
   D-Fructose 6-phosphate + Glyceraldehyde 3-phosphate ⇌ 2 H+, proton + Xylulose 5-phosphate + Erythrose 4-phosphate  (chloroplast)
   Genes: ATYo_0_2G43730 or ATYo_0_3G55460
   Rhea 27626, 27627; KEGG R01067; MetaNetX MNXR106812

3. sedoheptulose-7-phosphate:D-glyceraldehyde-3-phosphate glyceronetransferase, EC 2.2.1.2
   2 H+, proton + Glyceraldehyde 3-phosphate + Sedoheptulose 7-phosphate ⇌ D-Fructose 6-phosphate + Erythrose 4-phosphate  (chloroplast)
   Genes: ATYo_0_5G21180
   Rhea 17053, 17054; KEGG R08575; MetaNetX MNXR112107